Path2Models BMID000000141531: Atrazine degradation
Organism: Methylotenera sp. (strain 301)
2 reactions and 8 genes.
The model assigns no subsystems; reactions are grouped by the KEGG pathway of their KEGG reaction, so a group may be only a fragment of its pathway. Arrows are two-way because the pipeline did not curate directions.

- 2 H(+) + urea + H2O <-> CO(2) + 2 NH4(+) in the intracellular. Urea amidohydrolase (EC 3.5.1.5), encoded by M301_1364 or M301_1365 or M301_1366 or MetaCyc_GHRP_1398_MONOMER or MetaCyc_GHRP_1399_MONOMER or MetaCyc_GHRP_1400_MONOMER.
- 3 H(+) + urea-1-carboxylate + H2O <-> 2 CO(2) + 2 NH4(+) in the intracellular. urea-1-carboxylate amidohydrolase (EC 3.5.1.54), encoded by M301_2217 or MetaCyc_GHRP_2265_MONOMER.